# Metabolic pathways - Solibacillus silvestris StLB046 (part 4 of 7)
KEGG pathway siv01100
Organism: Solibacillus silvestris StLB046 (Prokaryotes > Bacteria > Bacilli > Solibacillus)
Derived from the reference map by orthology, which does not show that the pathway is active here.

## C5 isoprenoid biosynthesis, non-mevalonate pathway (module M00096, partly present)
Step 7: 1-Hydroxy-2-methyl-2-butenyl 4-diphosphate <=> Isopentenyl diphosphate. 1-Hydroxy-2-methyl-2-butenyl 4-diphosphate + 2 Reduced ferredoxin + 2 H+ <=> Isopentenyl diphosphate + 2 Oxidized ferredoxin + H2O (R05884, EC 1.17.7.4). Catalysed by 4-hydroxy-3-methylbut-2-en-1-yl diphosphate reductase: ispH (SSIL_2849).
Step 8: Isopentenyl diphosphate <=> Dimethylallyl diphosphate. Reaction R01123. No gene is listed for this step.

## Pimeloyl-ACP biosynthesis, BioC-BioH pathway, malonyl-ACP => pimeloyl-ACP (module M00572, partly present)
Step 1: Malonyl-[acyl-carrier protein] <=> Malonyl-[acp] methyl ester. Reaction R09543. No gene is listed for this step.
Step 2: Malonyl-[acp] methyl ester <=> 3-Ketoglutaryl-[acp] methyl ester. Malonyl-[acp] methyl ester + Malonyl-[acyl-carrier protein] <=> 3-Ketoglutaryl-[acp] methyl ester + CO2 + Acyl-carrier protein (R10115, EC 2.3.1.179). Catalysed by 3-oxoacyl-[acyl-carrier-protein] synthase II: SSIL_3237.
Step 3: 3-Ketoglutaryl-[acp] methyl ester <=> 3-Hydroxyglutaryl-[acp] methyl ester. 3-Ketoglutaryl-[acp] methyl ester + NADPH + H+ <=> 3-Hydroxyglutaryl-[acp] methyl ester + NADP+ (R10116, EC 1.1.1.100). Catalysed by 3-oxoacyl-[acyl-carrier protein] reductase: fabG, SSIL_1840, SSIL_2161, SSIL_2927, SSIL_3684.
Step 4: 3-Hydroxyglutaryl-[acp] methyl ester <=> Enoylglutaryl-[acp] methyl ester. 3-Hydroxyglutaryl-[acp] methyl ester <=> Enoylglutaryl-[acp] methyl ester + H2O (R10117, EC 4.2.1.59). Catalysed by 3-hydroxyacyl-[acyl-carrier-protein] dehydratase: fabZ.
Step 5: Enoylglutaryl-[acp] methyl ester <=> Glutaryl-[acp] methyl ester. Enoylglutaryl-[acp] methyl ester + NADPH + H+ <=> Glutaryl-[acp] methyl ester + NADP+ (R10118, EC 1.3.1.10). Catalysed by enoyl-[acyl-carrier protein] reductase I: SSIL_2744.
Step 6: Glutaryl-[acp] methyl ester <=> 3-Ketopimeloyl-[acp] methyl ester. Glutaryl-[acp] methyl ester + Malonyl-[acyl-carrier protein] <=> 3-Ketopimeloyl-[acp] methyl ester + CO2 + Acyl-carrier protein (R10119, EC 2.3.1.179). Catalysed by 3-oxoacyl-[acyl-carrier-protein] synthase II: SSIL_3237.
Step 7: 3-Ketopimeloyl-[acp] methyl ester <=> 3-Hydroxypimeloyl-[acp] methyl ester. 3-Ketopimeloyl-[acp] methyl ester + NADPH + H+ <=> 3-Hydroxypimeloyl-[acp] methyl ester + NADP+ (R10120, EC 1.1.1.100). Catalysed by 3-oxoacyl-[acyl-carrier protein] reductase: fabG, SSIL_1840, SSIL_2161, SSIL_2927, SSIL_3684.
Step 8: 3-Hydroxypimeloyl-[acp] methyl ester <=> Enoylpimeloyl-[acp] methyl ester. 3-Hydroxypimeloyl-[acp] methyl ester <=> Enoylpimeloyl-[acp] methyl ester + H2O (R10121, EC 4.2.1.59). Catalysed by 3-hydroxyacyl-[acyl-carrier-protein] dehydratase: fabZ.
Step 9: Enoylpimeloyl-[acp] methyl ester <=> Pimeloyl-[acyl-carrier protein] methyl ester. Enoylpimeloyl-[acp] methyl ester + NADPH + H+ <=> Pimeloyl-[acyl-carrier protein] methyl ester + NADP+ (R10122, EC 1.3.1.10). Catalysed by enoyl-[acyl-carrier protein] reductase I: SSIL_2744.
Step 10: Pimeloyl-[acyl-carrier protein] methyl ester <=> Pimeloyl-[acyl-carrier protein]. Reaction R09725. No gene is listed for this step.

## Heme biosynthesis, bacteria, glutamyl-tRNA => coproporphyrin III => heme (module M00926, partly present)
Step 1: L-Glutamyl-tRNA(Glu) <=> (S)-4-Amino-5-oxopentanoate. Reaction R04109 (hemA), as in step 2 of module M00121.
Step 2: (S)-4-Amino-5-oxopentanoate <=> 5-Aminolevulinate. Reaction R02272 (SSIL_1378), as in step 3 of module M00121.
Step 3: 5-Aminolevulinate <=> Porphobilinogen. Reaction R00036 (SSIL_1377), as in step 4 of module M00121.
Step 4: Porphobilinogen <=> Hydroxymethylbilane. Reaction R00084 (hemC), as in step 5 of module M00121.
Step 5: Hydroxymethylbilane <=> Uroporphyrinogen III. Reaction R03165 (SSIL_1376), as in step 6 of module M00121.
Step 6: Uroporphyrinogen III <=> Coproporphyrinogen III. Reaction R03197 (hemE), as in step 7 of module M00121.
Step 7: Coproporphyrinogen III <=> Coproporphyrin III. Reaction R04178. No gene is listed for this step.
Step 8: Coproporphyrin III <=> Fe-coproporphyrin III. Fe-coproporphyrin III + 2 H+ <=> Coproporphyrin III + Fe2+ (R11329, EC 4.99.1.9). Catalysed by protoporphyrin/coproporphyrin ferrochelatase: hemH.
Step 9: Fe-coproporphyrin III <=> Heme. Fe-coproporphyrin III + 2 Hydrogen peroxide <=> Heme + 2 CO2 + 4 H2O (R11522, EC 1.3.98.5). Catalysed by hydrogen peroxide-dependent heme synthase: SSIL_3430.

## Leucine degradation, leucine => acetoacetate + acetyl-CoA (module M00036, partly present)
Step 1: L-Leucine <=> 4-Methyl-2-oxopentanoate. L-Leucine + 2-Oxoglutarate <=> 4-Methyl-2-oxopentanoate + L-Glutamate (R01090, EC 2.6.1.42). Catalysed by branched-chain amino acid aminotransferase: ywaA.
Step 2: 4-Methyl-2-oxopentanoate + Enzyme N6-(lipoyl)lysine => [Dihydrolipoyllysine-residue (2-methylpropanoyl)transferase] S-(3-methylbutanoyl)dihydrolipoyllysine. 4-Methyl-2-oxopentanoate + Thiamin diphosphate <=> 3-Methyl-1-hydroxybutyl-ThPP + CO2 (R07601, EC 1.2.4.4). Catalysed by 2-oxoisovalerate dehydrogenase E1 component subunit alpha: SSIL_1715; 2-oxoisovalerate dehydrogenase E1 component subunit beta: SSIL_1716. Then: 3-Methyl-1-hydroxybutyl-ThPP + Enzyme N6-(lipoyl)lysine <=> [Dihydrolipoyllysine-residue (2-methylpropanoyl)transferase] S-(3-methylbutanoyl)dihydrolipoyllysine + Thiamin diphosphate (R07602, EC 1.2.4.4). Catalysed by 2-oxoisovalerate dehydrogenase E1 component subunit alpha: SSIL_1715; 2-oxoisovalerate dehydrogenase E1 component subunit beta: SSIL_1716.
Step 3: [Dihydrolipoyllysine-residue (2-methylpropanoyl)transferase] S-(3-methylbutanoyl)dihydrolipoyllysine <=> 3-Methylbutanoyl-CoA + Enzyme N6-(dihydrolipoyl)lysine. 3-Methylbutanoyl-CoA + Enzyme N6-(dihydrolipoyl)lysine <=> CoA + [Dihydrolipoyllysine-residue (2-methylpropanoyl)transferase] S-(3-methylbutanoyl)dihydrolipoyllysine (R04097, EC 2.3.1.168). Catalysed by 2-oxoisovalerate dehydrogenase E2 component (dihydrolipoyl transacylase): SSIL_1717.
Step 4: Enzyme N6-(dihydrolipoyl)lysine <=> Enzyme N6-(lipoyl)lysine. Reaction R07618 (SSIL_1714, SSIL_2691, SSIL_3151), as in step 6 of module M00009.
Step 5: From the product of step 3: 3-Methylbutanoyl-CoA <=> 3-Methylcrotonyl-CoA. 3-Methylbutanoyl-CoA + FAD <=> 3-Methylcrotonyl-CoA + FADH2 (R04095, EC 1.3.8.7). Catalysed by acyl-CoA dehydrogenase: SSIL_0088, SSIL_0604, SSIL_2632, SSIL_2866.
Step 6: 3-Methylcrotonyl-CoA <=> 3-Methylglutaconyl-CoA. Reaction R04138. No gene is listed for this step.
Step 7: 3-Methylglutaconyl-CoA <=> (S)-3-Hydroxy-3-methylglutaryl-CoA. Reaction R02085. No gene is listed for this step.
Step 8: (S)-3-Hydroxy-3-methylglutaryl-CoA <=> Acetoacetate. (S)-3-Hydroxy-3-methylglutaryl-CoA <=> Acetyl-CoA + Acetoacetate (R01360, EC 4.1.3.4). Catalysed by hydroxymethylglutaryl-CoA lyase: SSIL_0087.

## Cobalamin biosynthesis, aerobic, uroporphyrinogen III => precorrin 2 => cobyrinate a,c-diamide (module M00925, partly present)
Step 1: Uroporphyrinogen III <=> Precorrin 2. Reaction R03194 (SSIL_1291, cysG), as in step 1 of module M00924.
Step 2: Precorrin 2 <=> Precorrin 3A. S-Adenosyl-L-methionine + Precorrin 2 <=> S-Adenosyl-L-homocysteine + Precorrin 3A + H+ (R03948, EC 2.1.1.130). Catalysed by precorrin-2/cobalt-factor-2 C20-methyltransferase: SSIL_2488.
Step 3: Precorrin 3A <=> Precorrin 3B. Reaction R05217. No gene is listed for this step.
Step 4: Precorrin 3B <=> Precorrin 4. Reaction R05180. No gene is listed for this step.
Step 5: Precorrin 4 <=> Precorrin 5. S-Adenosyl-L-methionine + Precorrin 4 <=> S-Adenosyl-L-homocysteine + Precorrin 5 (R05181, EC 2.1.1.133). Catalysed by precorrin-4/cobalt-precorrin-4 C11-methyltransferase: SSIL_2487.
Step 6: Precorrin 5 <=> Precorrin 6X. Reaction R05219. No gene is listed for this step.
Step 7: Precorrin 6X <=> Precorrin 6Y. Precorrin 6Y + NADP+ <=> Precorrin 6X + NADPH + H+ (R05150, EC 1.3.1.54). Catalysed by precorrin-6A/cobalt-precorrin-6A reductase: SSIL_2491.
Step 8: Precorrin 6Y <=> Precorrin 8X. 2 S-Adenosyl-L-methionine + Precorrin 6Y <=> 2 S-Adenosyl-L-homocysteine + Precorrin 8X + CO2 (R05149, EC 2.1.1.132). Catalysed by precorrin-6B C5,15-methyltransferase / cobalt-precorrin-6B C5,C15-methyltransferase: cbiET.
Step 9: Precorrin 8X <=> Hydrogenobyrinate (R05177, EC 5.4.99.61). Catalysed by precorrin-8X/cobalt-precorrin-8 methylmutase: SSIL_2490.
Step 10: Hydrogenobyrinate <=> Hydrogenobyrinate a,c diamide. Hydrogenobyrinate + 2 L-Glutamine + 2 ATP + 2 H2O <=> Hydrogenobyrinate a,c diamide + 2 Orthophosphate + 2 L-Glutamate + 2 ADP (R05224, EC 6.3.5.9). Catalysed by cobyrinic acid a,c-diamide synthase: SSIL_2485.
Step 11: Hydrogenobyrinate a,c diamide <=> Cob(II)yrinate a,c diamide. Reaction R05227. No gene is listed for this step.

## Methylcitrate cycle (module M00982, partly present)
Step 1: Oxaloacetate + Propanoyl-CoA <=> 2-Methylcitrate. 2-Methylcitrate + CoA <=> Propanoyl-CoA + Oxaloacetate + H2O (R00931, EC 2.3.3.5). Catalysed by 2-methylcitrate synthase: SSIL_1185.
Step 2: 2-Methylcitrate <=> 2-Methyl-trans-aconitate. Reaction R11263. No gene is listed for this step.
Step 3: 2-Methyl-trans-aconitate <=> (Z)-But-2-ene-1,2,3-tricarboxylate. Reaction R11264. No gene is listed for this step.
Step 4: (Z)-But-2-ene-1,2,3-tricarboxylate <=> (2S,3R)-3-Hydroxybutane-1,2,3-tricarboxylate. (2S,3R)-3-Hydroxybutane-1,2,3-tricarboxylate <=> (Z)-But-2-ene-1,2,3-tricarboxylate + H2O (R04425, EC 4.2.1.99). Catalysed by aconitate hydratase A / 2-methylisocitrate dehydratase: SSIL_2222.
Step 5: (2S,3R)-3-Hydroxybutane-1,2,3-tricarboxylate <=> Succinate. (2S,3R)-3-Hydroxybutane-1,2,3-tricarboxylate <=> Pyruvate + Succinate (R00409, EC 4.1.3.30). Catalysed by isocitrate/methylisocitrate lyase: SSIL_3809.
Step 6: Succinate <=> Fumarate. Reaction R02164 (sdhA, sdhB, SSIL_1260), as in step 8 of module M00009.
Step 7: Fumarate <=> (S)-Malate. Reaction R01082 (SSIL_0632, SSIL_3647), as in step 9 of module M00009.
Step 8: (S)-Malate <=> Oxaloacetate. Reaction R00342 (SSIL_1187), as in step 10 of module M00009. Alternatively: Reaction R00361 (SSIL_0165), as in step 10 of module M00009.

## De novo pyrimidine biosynthesis, glutamine (+ PRPP) => UMP (module M00051, partly present)
Step 1: L-Glutamine <=> Carbamoyl phosphate. 2 ATP + L-Glutamine + HCO3- + H2O <=> 2 ADP + Orthophosphate + L-Glutamate + Carbamoyl phosphate (R00575, EC 6.3.5.5). Catalysed by carbamoyl-phosphate synthase large subunit: SSIL_3072; carbamoyl-phosphate synthase small subunit: SSIL_3073.
Step 2: Carbamoyl phosphate <=> N-Carbamoyl-L-aspartate. Carbamoyl phosphate + L-Aspartate <=> Orthophosphate + N-Carbamoyl-L-aspartate (R01397, EC 2.1.3.2). Catalysed by aspartate carbamoyltransferase catalytic subunit: SSIL_3075.
Step 3: N-Carbamoyl-L-aspartate <=> (S)-Dihydroorotate. (S)-Dihydroorotate + H2O <=> N-Carbamoyl-L-aspartate (R01993, EC 3.5.2.3). Catalysed by dihydroorotase: SSIL_3074.
Step 4: (S)-Dihydroorotate <=> Orotate. (S)-Dihydroorotate + NAD+ <=> Orotate + H+ + NADH (R01869, EC 1.3.1.14). Catalysed by dihydroorotate dehydrogenase electron transfer subunit: SSIL_3071; dihydroorotate dehydrogenase (NAD+) catalytic subunit: pyrD (SSIL_3070).
Step 5: Orotate + 5-Phospho-alpha-D-ribose 1-diphosphate <=> Orotidine 5'-phosphate. Orotidine 5'-phosphate + Diphosphate <=> Orotate + 5-Phospho-alpha-D-ribose 1-diphosphate (R01870, EC 2.4.2.10). Catalysed by orotate phosphoribosyltransferase: SSIL_3068.
Step 6: Orotidine 5'-phosphate <=> UMP. Orotidine 5'-phosphate <=> UMP + CO2 (R00965, EC 4.1.1.23). Catalysed by orotidine-5'-phosphate decarboxylase: SSIL_3069.

## NAD biosynthesis, tryptophan => quinolinate => NAD (module M00912, partly present)
Step 1: L-Tryptophan <=> L-Formylkynurenine. L-Tryptophan + Oxygen <=> L-Formylkynurenine (R00678, EC 1.13.11.11). Catalysed by tryptophan 2,3-dioxygenase: kynA (SSIL_1660).
Step 2: L-Formylkynurenine <=> L-Kynurenine. L-Formylkynurenine + H2O <=> Formate + L-Kynurenine (R01959, EC 3.5.1.9). Catalysed by arylformamidase: SSIL_1662.
Step 3: L-Kynurenine <=> 3-Hydroxy-L-kynurenine. Reaction R01960. No gene is listed for this step.
Step 4: 3-Hydroxy-L-kynurenine <=> 3-Hydroxyanthranilate. 3-Hydroxy-L-kynurenine + H2O <=> 3-Hydroxyanthranilate + L-Alanine (R02668, EC 3.7.1.3). Catalysed by kynureninase: kynU (SSIL_1659).
Step 5: 3-Hydroxyanthranilate <=> 2-Amino-3-carboxymuconate semialdehyde. Reaction R02665. No gene is listed for this step.
Step 6: 2-Amino-3-carboxymuconate semialdehyde <=> Quinolinate. Quinolinate + H2O <=> 2-Amino-3-carboxymuconate semialdehyde (R04293). Non-enzymatic.
Step 7: Quinolinate <=> Nicotinate D-ribonucleotide. Reaction R03348. No gene is listed for this step.
Step 8: Nicotinate D-ribonucleotide <=> Deamino-NAD+. ATP + Nicotinate D-ribonucleotide <=> Diphosphate + Deamino-NAD+ (R03005, EC 2.7.7.18). Catalysed by nicotinate-nucleotide adenylyltransferase: SSIL_1524.
Step 9: Deamino-NAD+ <=> NAD+. ATP + Deamino-NAD+ + Ammonia <=> AMP + Diphosphate + NAD+ (R00189, EC 6.3.1.5). Catalysed by NAD+ synthase: nadE (SSIL_0456).

## Glucuronate degradation, glucuronate => pyruvate + glyceraldehyde-3P (module M00061, partly present)
Step 1: D-Glucuronate <=> D-Fructuronate (R01482, EC 5.3.1.12). Catalysed by glucuronate isomerase: SSIL_3025.
Step 2: D-Fructuronate <=> D-Mannonate. Reaction R02454. No gene is listed for this step.
Step 3: D-Mannonate <=> 2-Dehydro-3-deoxy-D-gluconate. D-Mannonate <=> 2-Dehydro-3-deoxy-D-gluconate + H2O (R05606, EC 4.2.1.8). Catalysed by mannonate dehydratase: uxuA (SSIL_0577).
Step 4: 2-Dehydro-3-deoxy-D-gluconate <=> 2-Dehydro-3-deoxy-6-phospho-D-gluconate. Reaction R01541 (SSIL_0575, SSIL_2360), as in step 4 of module M00631.
Step 5: 2-Dehydro-3-deoxy-6-phospho-D-gluconate <=> Pyruvate + D-Glyceraldehyde 3-phosphate. Reaction R05605 (SSIL_0576, kdgA), as in step 5 of module M00631.

## NAD biosynthesis, aspartate => quinolinate => NAD (module M00115, partly present)
Step 1: L-Aspartate <=> Iminoaspartate. L-Aspartate + NAD+ <=> Iminoaspartate + NADH + H+ (R07410, EC 1.4.1.21). Catalysed by aspartate dehydrogenase: SSIL_0567. Alternatively: L-Aspartate + NADP+ <=> Iminoaspartate + NADPH + H+ (R07407, EC 1.4.1.21). Catalysed by aspartate dehydrogenase: SSIL_0567.
Step 2: Iminoaspartate <=> Quinolinate. Reaction R04292. No gene is listed for this step.
Step 3: Quinolinate <=> Nicotinate D-ribonucleotide. Reaction R03348. No gene is listed for this step.
Step 4: Nicotinate D-ribonucleotide <=> Deamino-NAD+. Reaction R03005 (SSIL_1524), as in step 8 of module M00912.
Step 5: Deamino-NAD+ <=> NAD+. Reaction R00189 (nadE), as in step 9 of module M00912.

## Adenine ribonucleotide degradation, AMP => Urate (module M00958, partly present)
Step 1: AMP <=> IMP. Reaction R00181. No gene is listed for this step.
Step 2: IMP <=> Inosine. IMP + H2O <=> Inosine + Orthophosphate (R01126, EC 3.1.3.5). Catalysed by 5'-nucleotidase: SSIL_1054.
Step 3: From the substrate of step 1: AMP <=> Adenosine. AMP + H2O <=> Adenosine + Orthophosphate (R00183, EC 3.1.3.5). Catalysed by 5'-nucleotidase: SSIL_1054.
Step 4: Adenosine <=> Inosine. Adenosine + H2O <=> Inosine + Ammonia (R01560, EC 3.5.4.4). Catalysed by purine-nucleoside/S-methyl-5'-thioadenosine phosphorylase / adenosine deaminase: ylmD (SSIL_2422).
Step 5: Inosine <=> Hypoxanthine. Inosine + Orthophosphate <=> Hypoxanthine + alpha-D-Ribose 1-phosphate (R01863, EC 2.4.2.1). Catalysed by purine-nucleoside phosphorylase: deoD (SSIL_2093); purine-nucleoside/S-methyl-5'-thioadenosine phosphorylase / adenosine deaminase: ylmD.
Step 6: Hypoxanthine <=> Xanthine. Reaction R01768 or R01769. No gene is listed for this step.
Step 7: Xanthine <=> Urate. Reaction R02103 or R02107. No gene is listed for this step.

## Phenylalanine biosynthesis, chorismate => phenylpyruvate => phenylalanine (module M00024, partly present)
Step 1: Chorismate <=> Prephenate (R01715, EC 5.4.99.5). Catalysed by chorismate mutase: SSIL_2712; chorismate mutase: pheB (SSIL_1470); 3-deoxy-7-phosphoheptulonate synthase / chorismate mutase: SSIL_1141.
Step 2: Prephenate <=> Phenylpyruvate. Prephenate <=> Phenylpyruvate + H2O + CO2 (R01373, EC 4.2.1.51). Catalysed by prephenate dehydratase: SSIL_1471.
Step 3: Phenylpyruvate <=> L-Phenylalanine. L-Phenylalanine + 2-Oxoglutarate <=> Phenylpyruvate + L-Glutamate (R00694, EC 2.6.1.1, 2.6.1.9). Catalysed by aspartate aminotransferase: SSIL_2687; histidinol-phosphate aminotransferase: SSIL_2711.

## Tyrosine biosynthesis, chorismate => HPP => tyrosine (module M00025, partly present)
Step 1: Chorismate <=> Prephenate. Reaction R01715 (SSIL_2712, pheB, SSIL_1141), as in step 1 of module M00024.
Step 2: Prephenate <=> 3-(4-Hydroxyphenyl)pyruvate. Prephenate + NAD+ <=> 3-(4-Hydroxyphenyl)pyruvate + CO2 + NADH + H+ (R01728, EC 1.3.1.12). Catalysed by prephenate dehydrogenase: SSIL_2710.
Step 3: 3-(4-Hydroxyphenyl)pyruvate <=> L-Tyrosine. L-Tyrosine + 2-Oxoglutarate <=> 3-(4-Hydroxyphenyl)pyruvate + L-Glutamate (R00734, EC 2.6.1.1, 2.6.1.9). Catalysed by aspartate aminotransferase: SSIL_2687; histidinol-phosphate aminotransferase: SSIL_2711.

## C10-C20 isoprenoid biosynthesis, bacteria (module M00364, partly present)
Step 1: Dimethylallyl diphosphate + Isopentenyl diphosphate <=> Geranyl diphosphate. Dimethylallyl diphosphate + Isopentenyl diphosphate <=> Diphosphate + Geranyl diphosphate (R01658, EC 2.5.1.1). Catalysed by geranylgeranyl diphosphate synthase, type II: SSIL_1701.
Step 2: Geranyl diphosphate + Isopentenyl diphosphate <=> trans,trans-Farnesyl diphosphate. Geranyl diphosphate + Isopentenyl diphosphate <=> Diphosphate + trans,trans-Farnesyl diphosphate (R02003, EC 2.5.1.10). Catalysed by geranylgeranyl diphosphate synthase, type II: SSIL_1701.
Step 3: trans,trans-Farnesyl diphosphate + Isopentenyl diphosphate <=> Geranylgeranyl diphosphate. trans,trans-Farnesyl diphosphate + Isopentenyl diphosphate <=> Diphosphate + Geranylgeranyl diphosphate (R02061, EC 2.5.1.29). Catalysed by geranylgeranyl diphosphate synthase, type II: SSIL_1701.

## Histidine degradation, histidine => N-formiminoglutamate => glutamate (module M00045, partly present)
Step 1: L-Histidine <=> Urocanate. L-Histidine <=> Urocanate + Ammonia (R01168, EC 4.3.1.3). Catalysed by histidine ammonia-lyase: hutH (SSIL_1021).
Step 2: Urocanate <=> 4-Imidazolone-5-propanoate. 4-Imidazolone-5-propanoate <=> Urocanate + H2O (R02914, EC 4.2.1.49). Catalysed by urocanate hydratase: SSIL_3678.
Step 3: 4-Imidazolone-5-propanoate <=> N-Formimino-L-glutamate. 4-Imidazolone-5-propanoate + H2O <=> N-Formimino-L-glutamate (R02288, EC 3.5.2.7). Catalysed by imidazolonepropionase: SSIL_3677.
Step 4: N-Formimino-L-glutamate <=> N-Formyl-L-glutamate. Reaction R02286. No gene is listed for this step.
Step 5: N-Formyl-L-glutamate <=> L-Glutamate. Reaction R00525. No gene is listed for this step.

## Biotin biosynthesis, pimeloyl-ACP/CoA => biotin (module M00123, partly present)
Step 1: Pimeloyl-[acyl-carrier protein] <=> 8-Amino-7-oxononanoate. Reaction R10124. No gene is listed for this step.
Step 2: New starting compound: Pimeloyl-CoA <=> 8-Amino-7-oxononanoate. Reaction R03210. No gene is listed for this step.
Step 3: 8-Amino-7-oxononanoate <=> 7,8-Diaminononanoate. S-Adenosyl-L-methionine + 8-Amino-7-oxononanoate <=> S-Adenosyl-4-methylthio-2-oxobutanoate + 7,8-Diaminononanoate (R03231, EC 2.6.1.62). Catalysed by adenosylmethionine---8-amino-7-oxononanoate aminotransferase: SSIL_1895.
Step 4: 7,8-Diaminononanoate <=> Dethiobiotin. ATP + 7,8-Diaminononanoate + CO2 <=> ADP + Orthophosphate + Dethiobiotin (R03182, EC 6.3.3.3). Catalysed by dethiobiotin synthetase: SSIL_1894.
Step 5: Dethiobiotin <=> Biotin. Dethiobiotin + Sulfur donor + 2 S-Adenosyl-L-methionine + 2 e- + 2 H+ <=> Biotin + 2 L-Methionine + 2 5'-Deoxyadenosine (R01078, EC 2.8.1.6). Catalysed by biotin synthase: SSIL_1897.

## Propanoyl-CoA metabolism, propanoyl-CoA => succinyl-CoA (module M00741, partly present)
Step 1: Propanoyl-CoA <=> (S)-Methylmalonyl-CoA. ATP + Propanoyl-CoA + HCO3- <=> ADP + Orthophosphate + (S)-Methylmalonyl-CoA (R01859, EC 6.4.1.3). Catalysed by propionyl-CoA carboxylase beta subunit: SSIL_1723.
Step 2: (S)-Methylmalonyl-CoA <=> (R)-Methylmalonyl-CoA. (R)-Methylmalonyl-CoA <=> (S)-Methylmalonyl-CoA (R02765, EC 5.1.99.1). Catalysed by methylmalonyl-CoA/ethylmalonyl-CoA epimerase: SSIL_1722.
Step 3: (R)-Methylmalonyl-CoA <=> Succinyl-CoA (R00833, EC 5.4.99.2). Catalysed by methylmalonyl-CoA mutase: SSIL_1718.

## Isoleucine biosynthesis, pyruvate => 2-oxobutanoate (module M00535, partly present)
Step 1: Pyruvate <=> (R)-2-Methylmalate. Reaction R07399. No gene is listed for this step.
Step 2: (R)-2-Methylmalate <=> 2-Methylmaleate. (R)-2-Methylmalate <=> 2-Methylmaleate + H2O (R03896, EC 4.2.1.35). Catalysed by 3-isopropylmalate/(R)-2-methylmalate dehydratase large subunit: SSIL_2048; 3-isopropylmalate/(R)-2-methylmalate dehydratase small subunit: SSIL_2049.
Step 3: 2-Methylmaleate <=> D-erythro-3-Methylmalate. 2-Methylmaleate + H2O <=> D-erythro-3-Methylmalate (R03898, EC 4.2.1.35). Catalysed by 3-isopropylmalate/(R)-2-methylmalate dehydratase large subunit: SSIL_2048; 3-isopropylmalate/(R)-2-methylmalate dehydratase small subunit: SSIL_2049.
Step 4: D-erythro-3-Methylmalate <=> 2-Oxobutanoate. 2-Oxobutanoate + CO2 + NADH + H+ <=> D-erythro-3-Methylmalate + NAD+ (R00994, EC 1.1.1.85). Catalysed by 3-isopropylmalate dehydrogenase: SSIL_2047.

## Cysteine biosynthesis, methionine => cysteine (module M00609, partly present)
Step 1: L-Methionine <=> S-Adenosyl-L-methionine. Orthophosphate + Diphosphate + S-Adenosyl-L-methionine <=> ATP + L-Methionine + H2O (R00177, EC 2.5.1.6). Catalysed by S-adenosylmethionine synthetase: SSIL_1107.
Step 2: S-Adenosyl-L-methionine <=> S-Adenosyl-L-homocysteine. Reaction R10404. No gene is listed for this step.
Step 3: S-Adenosyl-L-homocysteine <=> S-Ribosyl-L-homocysteine. S-Adenosyl-L-homocysteine + H2O <=> S-Ribosyl-L-homocysteine + Adenine (R00194, EC 3.2.2.9). Catalysed by adenosylhomocysteine nucleosidase: SSIL_1516.
Step 4: S-Ribosyl-L-homocysteine <=> L-Homocysteine. S-Ribosyl-L-homocysteine <=> (S)-4,5-Dihydroxypentane-2,3-dione + L-Homocysteine (R01291, EC 4.4.1.21). Catalysed by S-ribosylhomocysteine lyase: luxS (SSIL_0938), luxS (SSIL_2814).
Step 5: L-Homocysteine <=> L-Cystathionine. Reaction R10305. No gene is listed for this step.
Step 6: L-Cystathionine <=> L-Cysteine. Reaction R01001. No gene is listed for this step.

## Thiamine biosynthesis, archaea, AIR (+ NAD+) => TMP/TPP (module M00896, partly present)
Step 1: Glycine + NAD+ <=> ADP-5-ethyl-4-methylthiazole-2-carboxylate. Reaction R12026. No gene is listed for this step.
Step 2: ADP-5-ethyl-4-methylthiazole-2-carboxylate <=> 2-(2-Carboxy-4-methylthiazol-5-yl)ethyl phosphate. Reaction R10711. No gene is listed for this step.
Step 3: New starting compound: Aminoimidazole ribotide <=> 4-Amino-2-methyl-5-(phosphooxymethyl)pyrimidine. Aminoimidazole ribotide + S-Adenosyl-L-methionine <=> 4-Amino-2-methyl-5-(phosphooxymethyl)pyrimidine + 5'-Deoxyadenosine + L-Methionine + Formate + CO (R03472, EC 4.1.99.17). Catalysed by phosphomethylpyrimidine synthase: thiC (SSIL_0899).
Step 4: 4-Amino-2-methyl-5-(phosphooxymethyl)pyrimidine <=> 4-Amino-5-hydroxymethyl-2-methylpyrimidine diphosphate. Reaction R04509 (SSIL_1336), as in step 3 of module M00899.
Step 5: 4-Amino-5-hydroxymethyl-2-methylpyrimidine diphosphate + 2-(2-Carboxy-4-methylthiazol-5-yl)ethyl phosphate <=> Thiamin monophosphate. 4-Amino-5-hydroxymethyl-2-methylpyrimidine diphosphate + 2-(2-Carboxy-4-methylthiazol-5-yl)ethyl phosphate <=> Thiamin monophosphate + Diphosphate + CO2 (R10712, EC 2.5.1.3). Catalysed by thiamine-phosphate pyrophosphorylase: SSIL_1337.
Step 6: Thiamin monophosphate <=> Thiamin diphosphate. Reaction R00617. No gene is listed for this step.

## Polyamine biosynthesis, arginine => agmatine => putrescine => spermidine (module M00133, partly present)
Step 1: L-Arginine <=> Agmatine. L-Arginine <=> Agmatine + CO2 (R00566, EC 4.1.1.19). Catalysed by arginine decarboxylase: SSIL_3148.
Step 2: Agmatine <=> Putrescine. Agmatine + H2O <=> Putrescine + Urea (R01157, EC 3.5.3.11). Catalysed by agmatinase: SSIL_3421.
Step 3: New starting compound: S-Adenosyl-L-methionine <=> S-Adenosylmethioninamine. Reaction R00178. No gene is listed for this step.
Step 4: S-Adenosylmethioninamine + Putrescine <=> Spermidine. Reaction R01920. No gene is listed for this step.

## Glutathione biosynthesis, glutamate => glutathione (module M00118, partly present)
Step 1: L-Glutamate <=> gamma-L-Glutamyl-L-cysteine. ATP + L-Glutamate + L-Cysteine <=> ADP + Orthophosphate + gamma-L-Glutamyl-L-cysteine (R00894, EC 6.3.2.2). Catalysed by glutamate---cysteine ligase: gshAB (SSIL_2810).
Step 2: gamma-L-Glutamyl-L-cysteine <=> Glutathione. ATP + gamma-L-Glutamyl-L-cysteine + Glycine <=> ADP + Orthophosphate + Glutathione (R00497, EC 6.3.2.3). Catalysed by glutamate---cysteine ligase / glutathione synthase: gshAB.

## Guanine ribonucleotide degradation, GMP => Urate (module M00959, partly present)
Step 1: GMP <=> Guanosine. GMP + H2O <=> Guanosine + Orthophosphate (R01227, EC 3.1.3.5). Catalysed by 5'-nucleotidase: SSIL_1054.
Step 2: Guanosine <=> Guanine. Guanosine + Orthophosphate <=> Guanine + alpha-D-Ribose 1-phosphate (R02147, EC 2.4.2.1). Catalysed by purine-nucleoside phosphorylase: deoD; purine-nucleoside/S-methyl-5'-thioadenosine phosphorylase / adenosine deaminase: ylmD.
Step 3: Guanine <=> Xanthine. Reaction R01676. No gene is listed for this step.
Step 4: Xanthine <=> Urate. Reaction R02103 or R02107. No gene is listed for this step.

## Further reactions
(25R)-3alpha,7alpha,12alpha-Trihydroxy-5beta-cholestan-26-oyl-CoA <=> (25S)-3alpha,7alpha,12alpha-Trihydroxy-5beta-cholestan-26-oyl-CoA (R08734, EC 5.1.99.4). Catalysed by alpha-methylacyl-CoA racemase: SSIL_2618, SSIL_3761.
(25R)-3alpha,7alpha-Dihydroxy-5beta-cholestanoyl-CoA <=> (25S)-3alpha,7alpha-Dihydroxy-5beta-cholestanoyl-CoA (R08739, EC 5.1.99.4). Catalysed by alpha-methylacyl-CoA racemase: SSIL_2618, SSIL_3761.
Propenoyl-CoA <=> Propanoyl-CoA. Propanoyl-CoA + NADP+ <=> Propenoyl-CoA + NADPH + H+ (R00919, EC 1.3.1.-). Catalysed by acrylyl-CoA reductase (NADPH): SSIL_1752.
trans,trans-Farnesyl diphosphate <=> Presqualene diphosphate. 2 trans,trans-Farnesyl diphosphate <=> Diphosphate + Presqualene diphosphate (R00702, EC 2.5.1.21). Catalysed by farnesyl-diphosphate farnesyltransferase: SSIL_2638.
Presqualene diphosphate <=> Squalene. Presqualene diphosphate + NADPH + H+ <=> Diphosphate + Squalene + NADP+ (R02872, EC 2.5.1.21). Catalysed by farnesyl-diphosphate farnesyltransferase: SSIL_2638.
3-Oxo-OPC8-CoA <=> OPC6-CoA. OPC6-CoA + Acetyl-CoA <=> CoA + 3-Oxo-OPC8-CoA (R07891, EC 2.3.1.16). Catalysed by acetyl-CoA acyltransferase: SSIL_1033, SSIL_2633.
3-Oxo-OPC6-CoA <=> OPC4-CoA. OPC4-CoA + Acetyl-CoA <=> CoA + 3-Oxo-OPC6-CoA (R07895, EC 2.3.1.16). Catalysed by acetyl-CoA acyltransferase: SSIL_1033, SSIL_2633.
3-Oxo-OPC4-CoA <=> (+)-7-Isojasmonic acid CoA. (+)-7-Isojasmonic acid CoA + Acetyl-CoA <=> CoA + 3-Oxo-OPC4-CoA (R07899, EC 2.3.1.16). Catalysed by acetyl-CoA acyltransferase: SSIL_1033, SSIL_2633.
Pyruvate <=> Oxaloacetate. ATP + Pyruvate + HCO3- <=> ADP + Orthophosphate + Oxaloacetate (R00344, EC 6.4.1.1). Catalysed by pyruvate carboxylase: SSIL_3134.
(2S)-Ethylmalonyl-CoA <=> (2R)-Ethylmalonyl-CoA (R09979, EC 5.1.99.1). Catalysed by methylmalonyl-CoA/ethylmalonyl-CoA epimerase: SSIL_1722.
2-Oxoglutarate <=> L-Glutamate. L-Glutamate + NADP+ + H2O <=> 2-Oxoglutarate + Ammonia + NADPH + H+ (R00248, EC 1.4.1.13, 1.4.1.4). Catalysed by glutamate dehydrogenase (NADP+): SSIL_2641; glutamate synthase (NADPH) large chain: gltA (SSIL_1044); glutamate synthase (NADPH) small chain: gltB (SSIL_1045).
D-Erythrose 4-phosphate + Glycerone phosphate <=> Sedoheptulose 1,7-bisphosphate. Sedoheptulose 1,7-bisphosphate <=> Glycerone phosphate + D-Erythrose 4-phosphate (R01829, EC 4.1.2.13). Catalysed by fructose-bisphosphate aldolase, class II: SSIL_3397.
5'-Methylthioadenosine <=> 5-Methylthio-D-ribose. 5'-Methylthioadenosine + H2O <=> Adenine + 5-Methylthio-D-ribose (R01401, EC 3.2.2.9). Catalysed by adenosylhomocysteine nucleosidase: SSIL_1516.
5'-Methylthioadenosine <=> S-Methyl-5-thio-D-ribose 1-phosphate. 5'-Methylthioadenosine + Orthophosphate <=> Adenine + S-Methyl-5-thio-D-ribose 1-phosphate (R01402, EC 2.4.2.28). Catalysed by purine-nucleoside/S-methyl-5'-thioadenosine phosphorylase / adenosine deaminase: ylmD.
(S)-2-Hydroxyglutarate <=> 2-Oxoglutarate. (S)-2-Hydroxyglutarate + Quinone <=> 2-Oxoglutarate + Hydroquinone (R12217, EC 1.1.5.13). Catalysed by (S)-2-hydroxyglutarate dehydrogenase: SSIL_0996.
(S)-2,3,4,5-Tetrahydropyridine-2-carboxylate <=> L-2-Aminoadipate 6-semialdehyde. (S)-2,3,4,5-Tetrahydropyridine-2-carboxylate + H2O <=> L-2-Aminoadipate 6-semialdehyde (R02317, EC 1.4.1.18). Catalysed by lysine 6-dehydrogenase: SSIL_3578.
L-2-Aminoadipate <=> 2-Oxoadipate. L-2-Aminoadipate + 2-Oxoglutarate <=> 2-Oxoadipate + L-Glutamate (R01939, EC 2.6.1.39). Catalysed by 2-aminoadipate transaminase: SSIL_3495.
D-Glycerate <=> 2-Phospho-D-glycerate. D-Glycerate + ATP <=> 2-Phospho-D-glycerate + ADP (R08572, EC 2.7.1.165). Catalysed by glycerate 2-kinase: SSIL_0628.
2-Phosphoglycolate <=> Glycolate. 2-Phosphoglycolate + H2O <=> Glycolate + Orthophosphate (R01334, EC 3.1.3.18). Catalysed by phosphoglycolate phosphatase: SSIL_2071.
Glycolate + Oxygen <=> Glyoxylate + Hydrogen peroxide (R00475, EC 1.1.3.15). Catalysed by glycolate dehydrogenase FAD-linked subunit: SSIL_0995.
Glyoxylate + L-Glutamate <=> 2-Oxoglutarate + Glycine. Glycine + 2-Oxoglutarate <=> Glyoxylate + L-Glutamate (R00372, EC 2.6.1.-). Catalysed by 2-aminoadipate transaminase: SSIL_3495.
Glyoxylate <=> Glycine. L-Alanine + Glyoxylate <=> Pyruvate + Glycine (R00369, EC 2.6.1.-). Catalysed by 2-aminoadipate transaminase: SSIL_3495.
Uridine <=> alpha-D-Ribose 1-phosphate. Uridine + Orthophosphate <=> Uracil + alpha-D-Ribose 1-phosphate (R01876, EC 2.4.2.2). Catalysed by pyrimidine-nucleoside phosphorylase: pdp (SSIL_2787).
Adenylyl-[sulfur-carrier protein] <=> Thiocarboxy-[sulfur-carrier protein]. [Enzyme]-S-sulfanylcysteine + Adenylyl-[sulfur-carrier protein] + Reduced acceptor <=> AMP + Thiocarboxy-[sulfur-carrier protein] + [Enzyme]-cysteine + Acceptor (R07461, EC 2.8.1.4). Catalysed by tRNA uracil 4-sulfurtransferase: thiI (SSIL_1162).
